One subsystem of SiFBA (taritkonuntakiet/dphil-fba-models), a genome-scale metabolic model of an organism or community that the file does not name: 4 reactions and 29 genes.

- D-RIBULOSE-15-P2 + OXYGEN-MOLECULE => 2 H+ + CPD-67 + 3-Phosphoglycerate in the plastid. RXN-961:NIL, encoded by (SOLYC03G034220.2) or (SOLYC12G062550.1) or (SOLYC02G077860.1) or (SOLYC07G021190.1) or (SOLYC02G063150.2) or (SOLYC12G062540.1) or (SOLYC02G085950.2) or (SOLYC00G203660.1) or (SOLYC07G021200.1) or (SOLYC07G017950.2) or (SOLYC04G039840.1) or (SOLYC12G062420.1) or (SOLYC01G007330.2).
- H2O + CPD-67 => Pi + Glycolate in the plastid. GPH-RXN:Phosphoglycolate phosphatase (EC 3.1.3.18), encoded by (SOLYC11G008620.1) or (SOLYC04G015150.2).
- Glycolate + OXYGEN-MOLECULE => HYDROGEN-PEROXIDE + Glyoxalate in the peroxisome. RXN-969:NIL (EC 1.1.3.15), encoded by (SOLYC10G007600.2) or (SOLYC03G122150.2) or (SOLYC03G122160.1) or (SOLYC03G122140.2) or (SOLYC03G122170.2) or (SOLYC07G056540.2) or (SOLYC11G045370.1) or (SOLYC11G045380.1) or (SOLYC08G048250.2) or (SOLYC03G122130.2) or (SOLYC11G045390.1).
- L-Glutamate + Glyoxalate <=> Glycine + 2-KETOGLUTARATE in the peroxisome. GLYCINE-AMINOTRANSFERASE-RXN:Glycine aminotransferase (EC 2.6.1.4), encoded by (SOLYC12G099930.1) or (SOLYC01G007940.2) or (SOLYC05G013380.2).

Subsystem: photorespiration